One subsystem of SRR9275402.asm1 (Gibbons-Lab/2021_microbiome_course_data), a genome-scale metabolic model of an organism or community that the file does not name: 17 reactions and 18 genes.
The model file names no subsystems; reactions are grouped by the subsystem or pathway that their identifiers have in BiGG, VMH, KEGG or MetaCyc, so a group may be only a fragment of its pathway.

- Butanol + Nicotinamide adenine dinucleotide phosphate → Butanal + H+ + Nicotinamide adenine dinucleotide phosphate - reduced in the cytosol. Alcohol dehydrogenase (butanol) NADP depnedent (EC 1.1.1.-, 1.1.1.1, 1.1.1.188, 1.1.1.2, 1.1.1.21), encoded by k141_166_69.
- Butanal + H+ + Nicotinamide adenine dinucleotide - reduced ⇌ 1-Butanol + Nicotinamide adenine dinucleotide in the cytosol. Butanol synthase (EC 1.1.1.-), encoded by k141_146_11 or k141_166_69 or k141_166_79 or k141_186_96.
- Butanal + H+ + Nicotinamide adenine dinucleotide phosphate - reduced → 1-Butanol + Nicotinamide adenine dinucleotide phosphate in the cytosol. Butanol synthase (NADPH) (EC 1.1.1.-, 1.1.1.1, 1.1.1.188, 1.1.1.2, 1.1.1.21), encoded by k141_166_69.
- (R)-3-Hydroxybutanoate + Nicotinamide adenine dinucleotide ⇌ Acetoacetate + H+ + Nicotinamide adenine dinucleotide - reduced in the cytosol. 3-HYDROXYBUTYRATE-DEHYDROGENASE-RXN (EC 1.1.1.30), encoded by k141_23_224 or k141_402_24 or k141_62_70.
- R R 2 3 Butanediol + Nicotinamide adenine dinucleotide ⇌ R Acetoin + H+ + Nicotinamide adenine dinucleotide - reduced in the cytosol. R R  butanediol dehydrogenase (EC 1.1.1.4), encoded by k141_401_12 or k141_62_67.
- R Acetoin + Nicotinamide adenine dinucleotide → Diacetyl + H+ + Nicotinamide adenine dinucleotide - reduced in the cytosol. Acetoin dehydrogenase (EC 1.1.1.303), encoded by k141_62_70.
- Diacetyl + Nicotinamide adenine dinucleotide - reduced + H+ → R Acetoin + Nicotinamide adenine dinucleotide in the cytosol. ACTD_1, encoded by k141_372_31.
- Diacetyl + Nicotinamide adenine dinucleotide - reduced + H+ → S-acetoin + Nicotinamide adenine dinucleotide in the cytosol. SAOR, encoded by k141_372_31.
- Acetaldehyde + Acetyl-CoA + H+ + Nicotinamide adenine dinucleotide - reduced ⇌ S-acetoin + Coenzyme A + Nicotinamide adenine dinucleotide in the cytosol. AAAN, encoded by k141_23_227.
- ATP + Butyrate (n-C4:0) ⇌ ADP + Butanoyl phosphate in the cytosol. Butyrate kinase (EC 2.7.2.7), encoded by k141_176_77.
- Butanoyl-CoA + Phosphate ⇌ Butanoyl phosphate + Coenzyme A in the cytosol. Phosphate butyryltransferase (EC 2.3.1.19), encoded by k141_176_78 or k141_367_61.
- CO2 + H2O ⇌ H+ + Bicarbonate in the cytosol. HCO3 equilibration reaction (EC 4.2.1.1), encoded by k141_23_257 or k141_378_76 (can also be spontaneous).
- Hydroxymethylglutaryl CoA → Acetoacetate + Acetyl-CoA in the cytosol. HMGL_2, encoded by k141_186_127.
- Crotonoyl-CoA + H+ + Nicotinamide adenine dinucleotide phosphate - reduced → Butanoyl-CoA + Nicotinamide adenine dinucleotide phosphate in the cytosol. T2ECR, encoded by k141_378_62.
- Butanoyl-CoA + H+ + Nicotinamide adenine dinucleotide phosphate - reduced → Butanal + Coenzyme A + Nicotinamide adenine dinucleotide phosphate in the cytosol. BNOCA, encoded by k141_166_69.
- Butanoyl-CoA + H+ + Nicotinamide adenine dinucleotide - reduced → Butanal + Coenzyme A + Nicotinamide adenine dinucleotide in the cytosol. Butyryl-coA reductase (NADH) (EC 1.2.1.10, 1.2.1.57, 1.2.1.87), encoded by k141_166_69.
- 4 H+ + Vinylacetyl-CoA ⇌ Crotonyl-CoA in the cytosol. VACOAI_2, no gene assigned.

Subsystem: Butanoate metabolism